Tetracycline biosynthesis in Chlamydia psittaci WS/RT/E30
Subsystem of Path2Models BMID000000142409, a genome-scale metabolic model of Chlamydia psittaci WS/RT/E30. It holds 1 reaction and 4 genes.
The model assigns no subsystems; reactions are grouped by the KEGG pathway of their KEGG reaction, so a group may be only a fragment of its pathway. Arrows are two-way because the pipeline did not curate directions.

1. Acetyl-CoA:carbon-dioxide ligase (ADP-forming), EC 6.4.1.2
   H(+) + malonyl-CoA(5-) + ADP + phosphate <=> acetyl-CoA(4-) + ATP + bicarbonate  (intracellular)
   Genes: B601_0376 or B601_0416 or B601_0608 or B601_0609
   KEGG R00742

Genes: B601_0376, B601_0416, B601_0608, B601_0609